Folate Metabolism in Escherichia coli (genome 562.34018)
Subsystem of BiGGr 562_34018, a genome-scale metabolic model of Escherichia coli (genome 562.34018). It holds 7 reactions and 8 genes.
The model file names no subsystems; reactions are grouped by the subsystem or pathway that their identifiers have in BiGG, VMH, KEGG or MetaCyc, so a group may be only a fragment of its pathway.

1. Glycolaldehyde dehydrogenase (GCALDD), EC 1.2.1.21
   (Z)-1,2-ethenediol + water + NAD(1-) → glycolate + 2 hydron + NADH(2-)  (cytosol)
   Genes: NCNIDKKO_03283

2. methenyltetrahydrofolate cyclohydrolase (MTHFC_1), EC 1.5.1.15, 3.5.4.9
   water + (6R)-5,10-methenyltetrahydrofolate ⇌ (6R)-10-formyltetrahydrofolate(2-) + hydron  (cytosol)
   Genes: NCNIDKKO_02165

3. formyltetrahydrofolate deformylase (FTHFD), EC 3.5.1.10
   (6R)-10-formyltetrahydrofolate(2-) + water → formate + hydron + (6S)-5,6,7,8-tetrahydrofolate(2-)  (cytosol)
   Genes: NCNIDKKO_03122

4. formate-tetrahydrofolate ligase (FTHFLi), EC 6.3.4.3
   ATP(4-) + formate + (6S)-5,6,7,8-tetrahydrofolate(2-) → (6R)-10-formyltetrahydrofolate(2-) + ADP(3-) + hydrogenphosphate  (cytosol)

5. Glycine Cleavage System (GLYCL), EC 1.4.4.2, 1.8.1.4, 2.1.2.10
   glycine + NAD(1-) + (6S)-5,6,7,8-tetrahydrofolate(2-) → carbon dioxide + (6R)-5,10-methylenetetrahydrofolate(2-) + NADH(2-) + ammonium  (cytosol)
   Genes: NCNIDKKO_05156 and NCNIDKKO_05155 and NCNIDKKO_01671 and NCNIDKKO_05157

6. methylenetetrahydrofolate dehydrogenase (NADP) (MTHFD), EC 1.5.1.5
   (6R)-5,10-methylenetetrahydrofolate(2-) + NADP(3-) ⇌ (6R)-5,10-methenyltetrahydrofolate + NADPH(4-)  (cytosol)
   Genes: NCNIDKKO_02165

7. Aminomethyltransferase (THFAT), EC 2.1.2.10
   water + (6R)-5,10-methenyltetrahydrofolate → (6S)-5-formyltetrahydrofolate(2-) + hydron  (cytosol)
   Genes: NCNIDKKO_04712

Genes: NCNIDKKO_03122, NCNIDKKO_05156, NCNIDKKO_05155, NCNIDKKO_01671, NCNIDKKO_05157, NCNIDKKO_02165, NCNIDKKO_03283, NCNIDKKO_04712